Riboflavin metabolism - Lysinibacillus sp. RS11
KEGG pathway lyr00740
Organism: Lysinibacillus sp. RS11 (Prokaryotes > Bacteria > Bacilli > Lysinibacillus)
Genes are placed on KEGG's reference pathway by orthology. The organism may not use every step.
Only part of this genome's gene assignments is listed here.
Class: Metabolism > Metabolism of cofactors and vitamins

Reactions:
GTP => 2,5-Diamino-6-(5-phospho-D-ribosylamino)pyrimidin-4(3H)-one. GTP + 4 H2O <=> Formate + 2,5-Diamino-6-(5-phospho-D-ribosylamino)pyrimidin-4(3H)-one + 2 Orthophosphate (R00425, EC 3.5.4.25). Catalysed by GTP cyclohydrolase II: AB9L17_06710.
2,5-Diamino-6-(5-phospho-D-ribosylamino)pyrimidin-4(3H)-one => 5-Amino-6-(5'-phosphoribosylamino)uracil. 2,5-Diamino-6-(5-phospho-D-ribosylamino)pyrimidin-4(3H)-one + H2O <=> 5-Amino-6-(5'-phosphoribosylamino)uracil + Ammonia (R03459, EC 3.5.4.26). Catalysed by diaminohydroxyphosphoribosylaminopyrimidine deaminase / 5-amino-6-(5-phosphoribosylamino)uracil reductase: ribD (AB9L17_06715).
5-Amino-6-(5'-phosphoribosylamino)uracil => 5-Amino-6-(5'-phospho-D-ribitylamino)uracil. 5-Amino-6-(5'-phospho-D-ribitylamino)uracil + NADP+ <=> 5-Amino-6-(5'-phosphoribosylamino)uracil + NADPH + H+ (R03458, EC 1.1.1.193). Catalysed by diaminohydroxyphosphoribosylaminopyrimidine deaminase / 5-amino-6-(5-phosphoribosylamino)uracil reductase: ribD.
5-Amino-6-(1-D-ribitylamino)uracil + L-3,4-Dihydroxybutan-2-one 4-phosphate => 6,7-Dimethyl-8-(D-ribityl)lumazine. 5-Amino-6-(1-D-ribitylamino)uracil + L-3,4-Dihydroxybutan-2-one 4-phosphate <=> 6,7-Dimethyl-8-(D-ribityl)lumazine + 2 H2O + Orthophosphate (R04457, EC 2.5.1.78). Catalysed by 6,7-dimethyl-8-ribityllumazine synthase: ribE (AB9L17_07715).
6,7-Dimethyl-8-(D-ribityl)lumazine => Riboflavin. 2 6,7-Dimethyl-8-(D-ribityl)lumazine <=> Riboflavin + 5-Amino-6-(1-D-ribitylamino)uracil (R00066, EC 2.5.1.9). Catalysed by riboflavin synthase: ribE (AB9L17_07705).
